Folate Metabolism in an organism or community that the file does not name
Subsystem of iCTH665 (maranasgroup/iCTH669), a genome-scale metabolic model of an organism or community that the file does not name. It holds 8 reactions and 7 genes.
The model file names no subsystems; reactions are grouped by the subsystem or pathway that their identifiers have in BiGG, VMH, KEGG or MetaCyc, so a group may be only a fragment of its pathway.

reaction | equation | compartment | EC | gene rule | PMID
Tetrahydrofolate:L-glutamate gamma-ligase (ADP-forming) | ATP_c + L Glutamate c + Tetrahydrofolate_c -> ADP_c + H plus c + Phosphate_c + THF L glutamate c | cytosol | 6.3.2.17 | GenBank_FolC_bifunctional_protein_Clo1313_0864 | -
Methenyltetrahydrofolate cyclohydrolase | 10 Formyltetrahydrofolate c + H plus c -> H2O_c + 5 10 Methenyltetrahydrofolate c | cytosol | 3.5.4.9 | GenBank_Methylenetetrahydrofolate_dehydrogenase_NADP+_Clo1313_1120 | -
Alkaline phosphatase Dihydroneopterin | 7 8 Dihydroneopterin 3 triphosphate c + 3 H2O_c -> Dihydroneopterin_c + 2 H plus c + 3 Phosphate_c | cytosol | 3.1.3.1 | - | -
Glycolaldehyde dehydrogenase | Glycolaldehyde_c + H2O_c + NAD_c -> Glycolate_c + 2 H plus c + NADH_c | cytosol | 1.2.1.21 | - | -
Methylenetetrahydrofolate dehydrogenase (NADP) | 5 10 Methylenetetrahydrofolate c + NADP_c <-> 5 10 Methenyltetrahydrofolate c + NADPH_c | cytosol | 1.5.1.5 | GenBank_Methylenetetrahydrofolate_dehydrogenase_NADP+_Clo1313_1120 | -
Formate-tetrahydrofolate ligase | ATP_c + Formate_c + Tetrahydrofolate_c -> 10 Formyltetrahydrofolate c + ADP_c + Phosphate_c | cytosol | 6.3.4.3 | GenBank_Formate____tetrahydrofolate_ligase_Clo1313_0030 | -
Dihydrofolate:NADP+ oxidoreductase One carbon pool by folate / Folate biosynthesis EC:1.5.1.3 | Dihydrofolate_c + NADP_c -> Folate_c + H plus c + NADPH_c | cytosol | 1.5.1.3 | GenBank_dihydrofolate_reductase_region_Clo1313_1031 | -
Glycine Cleavage System | NAD_c + Glycine_c + Tetrahydrofolate_c -> NADH_c + CO2_c + NH3_c + 5 10 Methylenetetrahydrofolate c | cytosol | 1.4.4.2, 1.8.1.4, 2.1.2.10 | cold_shock_DNA_binding_domain_protein_Clo1313_2545 or GenBank_tryptophan_synthase,_beta_subunit_Clo1313_0836 or GenBank_Glycine_hydroxymethyltransferase_Clo1313_1155 | -